Nitrogen metabolism in Saccharomyces cerevisiae S288C
Subsystem of Model Exported from COBRA Toolbox (hongzhonglu/yeast_GEM_multi_omics_analysis), a genome-scale metabolic model of Saccharomyces cerevisiae S288C. It holds 4 reactions and 1 gene.

reaction | equation | compartment | EC | gene rule | PMID
r_1664: bicarbonate formation | CO2 + H2O <=> bicarbonate + H+ | cytoplasm | - | - | -
r_1665: bicarbonate formation | CO2 + H2O <=> bicarbonate + H+ | cytoplasm | - | - | -
r_1667: bicarbonate formation | CO2 + H2O <=> bicarbonate + H+ | cytoplasm | - | NCE103 | -
r_1668: bicarbonate formation | CO2 + H2O <=> bicarbonate + H+ | cytoplasm | - | - | -